Prevotella_pallens_ATCC_700821 (opencobra/cobratoolbox): Folate metabolism
Organism: Prevotella pallens ATCC 700821
29 reactions and 21 genes.

reaction | equation | compartment | EC | gene rule | PMID
ADCS: 4-amino-4-deoxychorismate synthase | chorismate + L-glutamine -> 4-amino-4-deoxychorismate + L-glutamate(1-) | cytosol | 2.6.1.85 | 997353.4.peg.1210 or 997353.4.peg.1411 | -
ADCL: 4-aminobenzoate synthase | 4-amino-4-deoxychorismate -> 4-Aminobenzoate + H+ + pyruvate | cytosol | 4.1.3.38 | 997353.4.peg.1210 or 997353.4.peg.1411 | -
DHPS: dihydropteroate synthase | 2-Amino-4-hydroxy-6-hydroxymethyl-7,8-dihydropteridine + 4-Aminobenzoate -> Dihydropteroate + H2O | cytosol | - | g.28900.CDS.407 | -
DHFS: dihydrofolate synthase | ATP + Dihydropteroate + L-glutamate(1-) -> ADP + 7,8-Dihydrofolate + H+ + phosphate | cytosol | 6.3.2.12, 6.3.2.17 | 997353.4.peg.1034 | -
DHFOR2: dihydrofolate reductase | 7,8-Dihydrofolate + NADP+ <-> Folate + NADPH | cytosol | - | g.28900.CDS.1469 | -
DHFR: Dihydrofolate Reductase | 7,8-Dihydrofolate + H+ + NADPH <-> NADP+ + 5,6,7,8-Tetrahydrofolate | cytosol | 1.5.1.3 | 997353.4.peg.1204 | -
FPGS: Folylpolyglutamate Synthetase | ATP + 4 L-glutamate(1-) + 5,6,7,8-Tetrahydrofolate -> pentaglutamyl folate (THF) + ADP + 3 H2O + H+ + phosphate | cytosol | - | 997353.4.peg.1034 | -
FPGS_tm: TetrahydrofolateL-glutamate gamma-ligase (ADP-forming) | ATP + L-glutamate(1-) + 5,6,7,8-Tetrahydrofolate -> ADP + H+ + phosphate + Tetrahydrofolyl-[Glu](2) | cytosol | 6.3.2.17 | g.28900.CDS.1634 and g.28900.CDS.1634 | -
FTHFL: Formate-Tetrahydrofolate Ligase | ATP + Formate + 5,6,7,8-Tetrahydrofolate -> 10-Formyltetrahydrofolate + ADP + phosphate | cytosol | - | g.28900.CDS.909 | -
FPGS7: Folylpolyglutamate Synthetase (10Fthf) | 10-Formyltetrahydrofolate + ATP + 4 L-glutamate(1-) -> 10-formyltetrahydrofolate-[Glu](5) + ADP + 3 H2O + H+ + phosphate | cytosol | - | g.28900.CDS.1634 and g.28900.CDS.1634 | -
MTHFC: Methenyltetrahydrofolate Cyclohydrolase | H2O + 5,10-Methenyltetrahydrofolate <-> 10-Formyltetrahydrofolate + H+ | cytosol | 1.5.1.15, 3.5.4.9 | g.28900.CDS.909 or (g.28900.CDS.1442 and g.28900.CDS.1442) | -
GLUFORT: Glutamate formiminotransferase (EC 2.1.2.5) @ Glutamate formyltransferase | 5-Formiminotetrahydrofolate + L-glutamate(1-) <-> N-Formimidoyl-L-glutamate + H+ + 5,6,7,8-Tetrahydrofolate | cytosol | - | g.28900.CDS.711 or g.28900.CDS.1069 | -
GLYCL: Glycine Cleavage System | Glycine + NAD+ + 5,6,7,8-Tetrahydrofolate -> CO2 + 5,10-Methylenetetrahydrofolate + NADH + Ammonium | cytosol | 1.4.4.2, 1.8.1.4, 2.1.2.10 | g.28900.CDS.1736 | -
MTHFD: Methylenetetrahydrofolate Dehydrogenase (NADP) | 5,10-Methylenetetrahydrofolate + NADP+ <-> 5,10-Methenyltetrahydrofolate + NADPH | cytosol | 1.5.1.5 | g.28900.CDS.1442 and g.28900.CDS.1442 | -
FOMETR: aminomethyltransferase | 5-formyltetrahydrofolate(2-) + H+ <-> H2O + 5,10-Methenyltetrahydrofolate | cytosol | - | g.28900.CDS.1736 | -
r0792: 5-Methyltetrahydrofolate:NAD+ Oxidoreductase / Ec:1.5.1.20 | 5-Methyltetrahydrofolate + NAD+ <-> 2 H+ + 5,10-Methylenetetrahydrofolate + NADH | cytosol | - | unknown gene | -
DHPS2: dihydropteroate synthase | 4-Aminobenzoate + 6-hydroxymethyl-dihydropterin pyrophosphate -> Dihydropteroate + Diphosphate | cytosol | 2.5.1.15 | 997353.4.peg.168 | -
FOLD3: dihydropteroate synthase | 2-Amino-4-hydroxy-6-hydroxymethyl-7,8-dihydropteridine diphosphate + 4-Aminobenzoate -> Dihydropteroate + Diphosphate | cytosol | 2.5.1.15 | g.28900.CDS.407 | -
AKP1: alkaline phosphatase (Dihydroneopterin) | 7,8-dihydroneopterin 3-triphosphate(4-) + 3 H2O -> Dihydroneopterin + 2 H+ + 3 phosphate | cytosol | 3.1.3.1 | g.28900.CDS.2012 | -
DHNPA: dihydroneopterin aldolase | Dihydroneopterin -> 2-Amino-4-hydroxy-6-hydroxymethyl-7,8-dihydropteridine + glycolaldehyde | cytosol | - | g.28900.CDS.1630 | -
HPPK: 2-amino-4-hydroxy-6-hydroxymethyldihydropteridine diphosphokinase | 2-Amino-4-hydroxy-6-hydroxymethyl-7,8-dihydropteridine + ATP -> 2-Amino-4-hydroxy-6-hydroxymethyl-7,8-dihydropteridine diphosphate + AMP + H+ | cytosol | - | g.28900.CDS.12 | -
DHNPA2: dihydroneopterin aldolase | Dihydroneopterin -> 6-hydroxymethyl dihydropterin + glycolaldehyde | cytosol | - | 997353.4.peg.1530 | -
HPPK2: 6-hydroxymethyl-dihydropterin pyrophosphokinase | 6-hydroxymethyl dihydropterin + ATP -> 6-hydroxymethyl-dihydropterin pyrophosphate + AMP + H+ | cytosol | 2.7.6.3 | 997353.4.peg.849 | -
DAPMDH: Meso-diaminopimelate D-dehydrogenase | meso-2,6-Diaminoheptanedioate + H2O + NADP+ <-> H+ + L-2-Amino-6-oxopimelate + NADPH + Ammonium | cytosol | - | g.28900.CDS.1646 | -
FTHFCL: 5-Formethyltetrahydrofolate Cyclo-Ligase | 5-formyltetrahydrofolate(2-) + ATP -> ADP + 5,10-Methenyltetrahydrofolate + phosphate | cytosol | 6.3.3.2 | g.28900.CDS.664 | -
r0120: GTP 7, 8-8, 9-Dihydrolase | GTP + H2O -> Formamidopyrimidine nucleoside triphosphate | cytosol | 3.5.4.16 | g.28900.CDS.992 | -
r0775: Formamidopyrimidine Nucleoside Triphosphate 7, 8-8, 9-Dihydrolase | Formamidopyrimidine nucleoside triphosphate + H2O -> 2,5-Diaminopyrimidine nucleoside triphosphate + Formate + H+ | cytosol | 3.5.4.16 | g.28900.CDS.992 | -
r0777: GTP 7, 8-8, 9-Dihydrolase | 2,5-Diaminopyrimidine nucleoside triphosphate -> 2,5-Diamino-6-(5-triphosphoryl-3,4-trihydroxy-2-oxopentyl)- amino-4-oxopyrimidine | cytosol | 3.5.4.16 | g.28900.CDS.992 | -
r0708: 2-Amino-4-Hydroxy-6- (Erythro-1, 2, 3-Trihydroxypropyl) Dihydropteridine Triphosphate 7, 8-8, 9-Dihydrolase | 7,8-dihydroneopterin 3-triphosphate(4-) + H2O -> 2,5-Diamino-6-(5-triphosphoryl-3,4-trihydroxy-2-oxopentyl)- amino-4-oxopyrimidine | cytosol | 3.5.4.16 | g.28900.CDS.992 | -